46506.0 (lanl/friendlyNets): Propanoate metabolism
Organism: Bacteroides stercoris
8 reactions and 9 genes.
The model file names no subsystems; reactions are grouped by the subsystem or pathway that their identifiers have in BiGG, VMH, KEGG or MetaCyc, so a group may be only a fragment of its pathway.

1. (S)-methylmalonyl-CoA carboxy-lyase (propanoyl-CoA-forming), EC 4.1.1.41, 4.1.1.94, 7.2.4.3
   D-methylmalonyl-CoA + H+ => Propionyl-CoA + CO2  (cytosol)
   Genes: UBE42337.1 or UBE42340.1

2. propanoyl-CoA:formate C-propanoyltransferase, EC 2.3.1.-, 2.3.1.54
   2-Oxobutyrate + CoA <=> Formate + Propionyl-CoA  (cytosol)
   Genes: UBE41523.1

3. propanoyl-CoA:phosphate propanoyltransferase, EC 2.3.1.-, 2.3.1.222, 2.3.1.8
   Phosphate + Propionyl-CoA <=> Propionyl phosphate + CoA  (cytosol)
   Genes: UBE40536.1

4. glycerone-phosphate phosphate-lyase (methylglyoxal-forming), EC 4.2.3.3
   Glycerone-phosphate => 2-Oxopropanal + Phosphate  (cytosol)
   Genes: UBE42711.1

5. aldose reductase (methylglyoxal), EC 1.1.1.-
   NADPH + H+ + 2-Oxopropanal <=> Acetol + NADP  (cytosol)
   Genes: UBE41299.1

6. Propionyladenylate:CoA propionyltransferase, EC 6.2.1.1, 6.2.1.17
   Propionyladenylate + CoA => AMP + H+ + Propionyl-CoA  (cytosol)
   Genes: UBE40576.1

7. Propane-1,2-diol:NAD+ oxidoreductase, EC 1.1.1.77
   1,2-Propanediol + NAD <=> L-Lactaldehyde + NADH + H+  (cytosol)
   Genes: UBE40592.1

8. Propane-1,3-diol:NAD+ 1-oxidoreductase, EC 1.1.1.1, 1.1.1.202
   Propanal + NADH + H+ <=> Optal + NAD  (cytosol)
   Genes: UBE41376.1

Genes: UBE42337.1, UBE42340.1, UBE41523.1, UBE42711.1, UBE40536.1, UBE40576.1, UBE40592.1, UBE41299.1, UBE41376.1